Cardiolipin Biosynthesis CL(18:1(11Z)/22:5(4Z,7Z,10Z,13Z,16Z)/18:2(9Z,12Z)/22:5(7Z,10Z,13Z,16Z,19Z)) (SMP0094244, PW095265)

Organism: Rattus norvegicus
Category: Metabolic

Reactions and transport:
1. NADH + Dihydroxyacetone phosphate + Hydrogen Ion => NAD + Glycerol 3-phosphate; catalysed by Glycerol-3-phosphate dehydrogenase [NAD(+)], cytoplasmic (Gpd1l)
2. Glycerol 3-phosphate + cis-Vaccenoyl-CoA => Coenzyme A + LPA(18:1(11Z)/0:0); catalysed by Glycerol-3-phosphate acyltransferase 2, mitochondrial (Gpat2)
3. Osbondoyl-CoA + LPA(18:1(11Z)/0:0) => Coenzyme A + PA(18:1(11Z)/22:5(4Z,7Z,10Z,13Z,16Z)); catalysed by 1-acylglycerol-3-phosphate O-acyltransferase 1
4. Transport: PA(18:1(11Z)/22:5(4Z,7Z,10Z,13Z,16Z)) [Mitochondrial Outer Membrane] => PA(18:1(11Z)/22:5(4Z,7Z,10Z,13Z,16Z)) [Mitochondrial Inner Membrane]
5. Cytidine triphosphate + PA(18:1(11Z)/22:5(4Z,7Z,10Z,13Z,16Z)) => CDP-DG(18:1(11Z)/22:5(4Z,7Z,10Z,13Z,16Z)) + Pyrophosphate; catalysed by Phosphatidate cytidylyltransferase (Cds2); EC 2.7.7.41
6. CDP-DG(18:1(11Z)/22:5(4Z,7Z,10Z,13Z,16Z)) + Glycerol 3-phosphate => Cytidine monophosphate + PGP(18:1(11Z)/22:5(4Z,7Z,10Z,13Z,16Z)); catalysed by CDP-diacylglycerol--glycerol-3-phosphate 3-phosphatidyltransferase (Pgs1); EC 2.7.8.5
7. Water + PGP(18:1(11Z)/22:5(4Z,7Z,10Z,13Z,16Z)) => PG(18:1(11Z)/22:5(4Z,7Z,10Z,13Z,16Z)) + Phosphate; catalysed by Phosphatidylglycerophosphatase and protein-tyrosine phosphatase 1 (Ptpmt1)
8. PG(18:1(11Z)/22:5(4Z,7Z,10Z,13Z,16Z)) + CDP-DG(18:2(9Z,12Z)/22:5(7Z,10Z,13Z,16Z,19Z)) => Cytidine monophosphate + CL(18:1(11Z)/22:5(4Z,7Z,10Z,13Z,16Z)/18:2(9Z,12Z)/22:5(7Z,10Z,13Z,16Z,19Z)); catalysed by Cardiolipin synthase (CMP-forming) (Crls1)

Linked pathways:
Glycolysis via Dihydroxyacetone phosphate

Proteins:
Phosphatidate cytidylyltransferase (Cds2, G3V8W2); Phosphatidylglycerophosphatase and protein-tyrosine phosphatase 1 (Ptpmt1, G3V7B6); CDP-diacylglycerol--glycerol-3-phosphate 3-phosphatidyltransferase (Pgs1, D4A5W8); Cardiolipin synthase (CMP-forming) (Crls1, Q5U2V5); Glycerol-3-phosphate dehydrogenase [NAD(+)] (Gpd1l, D3ZAP9); Glycerol-3-phosphate acyltransferase 2, mitochondrial (Gpat2, D3ZI76); 1-acylglycerol-3-phosphate O-acyltransferase 1

Metabolites:
CDP-DG(18:1(11Z)/22:5(4Z,7Z,10Z,13Z,16Z)); CDP-DG(18:2(9Z,12Z)/22:5(7Z,10Z,13Z,16Z,19Z)); CL(18:1(11Z)/22:5(4Z,7Z,10Z,13Z,16Z)/18:2(9Z,12Z)/22:5(7Z,10Z,13Z,16Z,19Z)); Coenzyme A; Cytidine monophosphate; Cytidine triphosphate; Dihydroxyacetone phosphate; Glycerol 3-phosphate; Hydrogen Ion; LPA(18:1(11Z)/0:0); NAD; NADH; Osbondoyl-CoA; PA(18:1(11Z)/22:5(4Z,7Z,10Z,13Z,16Z)); PG(18:1(11Z)/22:5(4Z,7Z,10Z,13Z,16Z)); PGP(18:1(11Z)/22:5(4Z,7Z,10Z,13Z,16Z)); Phosphate; Pyrophosphate; Water; cis-Vaccenoyl-CoA

Summary:
Cardiolipin (CL) is an important component of the inner mitochondrial membrane where it constitutes about 20% of the total lipid composition. It is essential for the optimal function of numerous enzymes that are involved in mitochondrial energy metabolism (Wikipedia). Cardiolipin biosynthesis occurs mainly in the mitochondria, but there also exists an alternative synthesis route for CDP-diacylglycerol that takes place in the endoplasmic reticulum. This second route may supplement this pathway. All membrane-localized enzymes are coloured dark green in the image. First, dihydroxyacetone phosphate (or glycerone phosphate) from glycolysis is used by the cytosolic enzyme glycerol-3-phosphate dehydrogenase [NAD(+)] to synthesize sn-glycerol 3-phosphate. Second, the mitochondrial outer membrane enzyme glycerol-3-phosphate acyltransferase esterifies an acyl-group to the sn-1 position of sn-glycerol 3-phosphate to form 1-acyl-sn-glycerol 3-phosphate (lysophosphatidic acid or LPA). Third, the enzyme 1-acyl-sn-glycerol-3-phosphate acyltransferase converts LPA into phosphatidic acid (PA or 1,2-diacyl-sn-glycerol 3-phosphate) by esterifying an acyl-group to the sn-2 position of the glycerol backbone. PA is then transferred to the inner mitochondrial membrane to continue cardiolipin synthesis. Fourth, magnesium-dependent phosphatidate cytidylyltransferase catalyzes the conversion of PA into CDP-diacylglycerol. Fifth, CDP-diacylglycerol--glycerol-3-phosphate 3-phosphatidyltransferase synthesizes phosphatidylglycerophosphate (PGP). Sixth, phosphatidylglycerophosphatase and protein-tyrosine phosphatase dephosphorylates PGP to form phosphatidylglycerol (PG). Last, cardiolipin synthase catalyzes the synthesis of cardiolipin by transferring a phosphatidyl group from a second CDP-diacylglycerol to PG. It requires a divalent metal cation cofactor.